Cofactor and Prosthetic Group Biosynthesis, Terpenoid backbone biosynthesis in Pseudomonas putida KT2440
Subsystem of iJN1463_naringenin_mod (SBGlab/introduccion_a_FLYCOP), a genome-scale metabolic model of Pseudomonas putida KT2440. It holds 3 reactions and 2 genes.
The model file names no subsystems; reactions are grouped by the subsystem or pathway that their identifiers have in BiGG, VMH, KEGG or MetaCyc, so a group may be only a fragment of its pathway.

1. 2-C-methyl-D-erythritol 2,4-cyclodiphosphate synthase, EC 4.6.1.12
   2-phospho-4-(cytidine 5'-diphospho)-2-C-methyl-D-erythritol => 2-C-methyl-D-erythritol 2,4-cyclodiphosphate + CMP  (cytosol)
   Genes: PP_1618

2. 2-C-methyl-D-erythritol 4-phosphate cytidylyltransferase
   2-C-methyl-D-erythritol 4-phosphate + CTP => 4-(cytidine 5'-diphospho)-2-C-methyl-D-erythritol + Diphosphate  (cytosol)
   Genes: PP_1614

3. 2-C-methyl-D-erythritol 2,4-cyclodiphosphate synthase, EC 4.6.1.12
   2-phospho-4-(cytidine 5'-diphospho)-2-C-methyl-D-erythritol => 2-C-methyl-D-erythritol 2,4-cyclodiphosphate + CMP  (cytosol)
   Genes: PP_1618